One subsystem of Generic genome-scale metabolic model of Homo sapiens (QuantitativeBiology/ai-hackathon-humangem), a genome-scale metabolic model of Homo sapiens: 23 reactions and 27 genes.

reaction | equation | compartment | EC | gene rule | PMID
Methionine Synthase | 5-methyl-THF + selenohomocysteine => H+ + selenomethionine + THF | nucleus | 2.1.1.13 | - | -
Methionine Synthase | 5-methyl-THF + selenohomocysteine => H+ + selenomethionine + THF | endoplasmic reticulum | 2.1.1.13 | - | -
Flavin-Containing Monooxygenase | H+ + NADPH + O2 + selenomethionine => H2O + NADP+ + selenomethionine-se-oxide | endoplasmic reticulum | 1.14.13.8 | FMO3 or FMO1 or FMO4 or FMO2 or FMO5 | -
ATP:selenate adenylyltransferase | ATP + H+ + selenate => adenylylselenate + PPi | cytosol | 2.7.7.4 | - | -
ATP:adenylylsulfate 3'-phosphotransferase | adenylylselenate + ATP => 3-phosphoadenylylselenate + ADP + H+ | cytosol | 2.7.1.25 | PAPSS1 or PAPSS2 | -
3-phosphoadenylylselenate reduction | 3-phosphoadenylylselenate + NADPH => H+ + NADP+ + PAP + selenite | cytosol | - | - | -
hydrogen selenide:NADP+ oxidoreductase | 4 H+ + 3 NADPH + selenite <=> 3 H2O + 3 NADP+ + selenide | cytosol | 1.8.1.9 | TXNRD2 or TXNRD3 or TXNRD1 | -
ATP:selenide, water phosphotransferase | ATP + H2O + selenide => AMP + Pi + selenophosphate | cytosol | 2.7.9.3 | SEPHS1 or SEPHS2 | -
L-selenocysteine selenide-lyase (L-alanine-forming) | alanine + H+ + pyridoxal-phosphate + selenide <=> pyridoxine-phosphate + selenocysteine | cytosol | 4.4.1.16 | SCLY | -
Selenocystathionine Lysteine-lyase (deaminating) | H2O + selenocystathionine <=> 2-oxobutyrate + H+ + NH3 + selenocysteine | cytosol | 4.4.1.1 | CTH | -
Selenomethionine methanethiol-lyase (deaminating) | H2O + selenomethionine <=> 2-oxobutyrate + H+ + methaneselenol + NH3 | cytosol | 4.4.1.1 | CTH | -
S-Adenosyl-L-methionine:thiol S-methyltransferase | H+ + SAH + se-methyl-L-selenocysteine <=> SAM + selenocysteine | cytosol | 2.1.1.9 | - | -
L-Serine hydro-lyase (adding homocysteine) | H2O + selenocystathionine => selenohomocysteine + serine | cytosol | 4.2.1.22 | CBS | -
Se-Adenosylselenohomocysteine hydrolase | H2O + se-adenosyl-L-selenohomocysteine <=> adenosine + selenohomocysteine | cytosol | 3.13.2.1 | AHCY or AHCYL2 | -
flavin-containing monooxygenase (selenomethionine) | H+ + NADPH + O2 + selenomethionine => H2O + NADP+ + selenomethionine-se-oxide | cytosol | 1.14.13.8 | FMO3 or FMO1 or FMO4 or FMO2 or FMO5 | 17173378, 15037206
ATP:L-selenomethione S-adenosyltransferase | ATP + H2O + selenomethionine <=> Pi + PPi + se-adenosylselenomethionine | cytosol | 2.5.1.6 | MAT1A or MAT2A | -
Se-methyl-L-selenocysteine methaneselenol-lyase (deaminating | H2O + se-methyl-L-selenocysteine => H+ + methaneselenol + NH3 + pyruvate | cytosol | 4.4.1.16 | SCLY | -
Selenomethionine:tRNAMet ligase (AMP-forming) | ATP + selenomethionine + tRNA(met) => AMP + PPi + selenomethionyl-tRNA(met) | cytosol | 6.1.1.10 | MARS1 or MARS2 | -
D-alanine:oxygen oxidoreductase (deaminating) | D-alanine + FAD + H2O => FADH2 + H+ + NH3 + pyruvate | peroxisome | 1.4.3.3 | DAO | -
DNA (cytosine-5-)-methyltransferase (DNA) | DNA + se-adenosylselenomethionine => DNA-5-methylcytosine + H+ + se-adenosyl-L-selenohomocysteine | nucleus | 2.1.1.37 | (DNMT3B and DNMT1) or TRDMT1 or DNMT3A or DNMT3L | -
D-Arginine:oxygen oxidoreductase (deaminating) | D-arginine + FAD + H2O => 5-guanidino-2-oxopentanoate + FADH2 + H+ + NH3 | peroxisome | 1.4.3.3 | DAO | -
D-Ornithine:oxygen oxidoreductase (deaminating) | D-ornithine + FAD + H2O => 5-amino-2-oxopentanoic acid + FADH2 + H+ + NH3 | peroxisome | 1.4.3.3 | DAO | -
flavin containing dimethylaniline monoxygenase (hypotaurine) | H+ + hypotaurine + NADH + O2 => H2O + NAD+ + taurine | cytosol | 1.14.13.8 | FMO1 | 32156684

Genes: FMO3, FMO1, FMO4, FMO2, FMO5, PAPSS1, PAPSS2, TXNRD2, TXNRD3, TXNRD1, SEPHS1, SEPHS2, SCLY, CTH, CBS, AHCY, AHCYL2, MAT1A, MAT2A, MARS1, MARS2, DAO, DNMT3B, DNMT1, TRDMT1, DNMT3A, DNMT3L

Subsystem: Metabolism of other amino acids